AGORA2 Lachnoanaerobaculum saburreum DSM 3986: CoA synthesis
Organism: Lachnoanaerobaculum saburreum DSM 3986
8 reactions and 5 genes.
Reactions are grouped by the subsystem they have in other AGORA2 strains.

reaction | equation | compartment | EC | gene rule | PMID
ACPS1: acyl-carrier protein synthase | apoprotein + CoA -> acyl carrier protein + H+ + adenosine 3,5-bismonophosphate(4-) | cytoplasm | 2.7.8.7 | HMPREF0381_RS08310 | -
DPRr: 2 dehydropantoate 2 reductase | 2-Dehydropantoate + H+ + NADPH <-> NADP+ + (R)-Pantoate | cytoplasm | 1.1.1.169 | HMPREF0381_RS07335 | -
PNTK: Pantothenate Kinase | ATP + (R)-Pantothenate -> D-4-Phosphopantothenate + ADP + H+ | cytoplasm | 2.7.1.33 | HMPREF0381_RS10310 | -
PPNCL3: Phosphopantothenate-Cysteine Ligase | D-4-Phosphopantothenate + ATP + L-cysteine -> N-((R)-4-Phosphopantothenoyl)-L-cysteine + AMP + H+ + Diphosphate | cytoplasm | 6.3.2.-, 6.3.2.5 | HMPREF0381_RS10305 | -
PPCDC: Phosphopantothenoylcysteine Decarboxylase | N-((R)-4-Phosphopantothenoyl)-L-cysteine + H+ -> CO2 + Pantetheine 4-phosphate | cytoplasm | 4.1.1.36 | HMPREF0381_RS10305 and HMPREF0381_RS10305 | -
PTPAT: Phosphopantetheine Adenylyltransferase (Ec 2.7.7.3) | ATP + H+ + Pantetheine 4-phosphate -> Dephospho-CoA + Diphosphate | cytoplasm | - | HMPREF0381_RS05955 | -
DPCOAK: Dephospho Coenzyme A Kinase | ATP + Dephospho-CoA -> ADP + CoA + H+ | cytoplasm | 2.7.1.24 | - | -
r0671: (R)-4-Phosphopantothenate:L-Cysteine Ligase Ec:6.3.2.5 | D-4-Phosphopantothenate + CTP + L-cysteine -> N-((R)-4-Phosphopantothenoyl)-L-cysteine + CMP + H+ + Diphosphate | cytoplasm | 6.3.2.5 | HMPREF0381_RS10305 | -